One subsystem of AGORA2 Salmonella enterica subsp enterica serovar Newport str CVM 19470, a genome-scale metabolic model of Salmonella enterica subsp enterica serovar Newport str CVM 19470, version 2.01: 3 reactions and 1 gene.

1. 3-fluorocyclohexadiene-cis,cis-1,2-diol-1-carboxylate:NAD+oxidoreductase (decarboxylating)
   3-Fluorocyclohexadiene-cis,cis-1,2-diol-1-carboxylate + NAD+ -> 3-Fluorocatechol + CO2 + NADH  (cytosol)
   Genes: WP_001112172.1

2. 4-fluorocyclohexadiene-cis,cis-1,2-diol-1-carboxylate:NAD+oxidoreductase (decarboxylating)
   4-Fluorocyclohexadiene-cis,cis-1,2-diol-1-carboxylate + NAD+ <-> 4-Fluorocatechol + CO2 + NADH  (cytosol)
   Genes: WP_001112172.1

3. 5-Fluorocyclohexadiene-cis,cis-1,2-diol-1-carboxylate:NAD+oxidoreductase (decarboxylating)
   5-Fluorocyclohexadiene-cis,cis-1,2-diol-1-carboxylate + NAD+ <-> 4-Fluorocatechol + CO2 + NADH  (cytosol)
   Genes: WP_001112172.1

Subsystem: Fluorobenzoate degradation